592028.3 (emmamglass/ProbioticsAndWomensHealth): Chloroalkane and chloroalkene degradation
Organism: Dialister invisus DSM 15470
4 reactions and 6 genes.
The model file names no subsystems; reactions are grouped by the subsystem or pathway that their identifiers have in BiGG, VMH, KEGG or MetaCyc, so a group may be only a fragment of its pathway.
Gene identifiers with a prefix, such as mae:Maeo_0506, appear to be sequence matches in KEGG and can belong to other species.

reaction | equation | compartment | EC | gene rule | PMID
Reduced Ferredoxin:Acetylene Oxidoreductase (Atp-Hydrolysing) | Ethyne + H2O + ATP + H+ + Reducedferredoxin <-> Ethylene + ADP + Phosphate + Oxidizedferredoxin | cytosol | 1.18.6.1 | mae:Maeo_0506 or pfac:PFJ30894_01789 or pfac:PFJ30894_01790 or ral:Rumal_1944 | -
Chloroacetaldehyde:NAD+ oxidoreductase | 2-Chloroethanal + H2O + NAD <-> Chloroacetic acid + NADH + 2 H+ | cytosol | 1.2.1.-, 1.2.1.3 | dho:Dia5BBH33_15200 | -
cis-3-Chloro-2-propene-1-ol:NAD+ oxidoreductase | cis-3-Chloro-2-propene-1-ol + NAD <-> NADH + H+ + cis-3-Chloroallyl aldehyde | cytosol | 1.1.1.1 | rpc:RPC_2974 | -
rxn06890 | cis-3-Chloroallyl aldehyde + H2O -> cis-3-Chloroacrylic acid + 3 H+ | cytosol | 1.2.1.3 | dho:Dia5BBH33_15200 | -